Butanoate metabolism - Haemophilus influenzae 86-028NP (nontypeable)
KEGG pathway hit00650
Organism: Haemophilus influenzae 86-028NP (nontypeable) (Prokaryotes > Bacteria > other Gammaproteobacteria > Haemophilus)
Derived from the reference map by orthology, which does not show that the pathway is active here.
Class: Metabolism > Carbohydrate metabolism

## Reactions
  Acetyl-CoA <=> Acetoacetyl-CoA. 2 Acetyl-CoA <=> CoA + Acetoacetyl-CoA (R00238, EC 2.3.1.9). Catalysed by acetyl-CoA C-acetyltransferase: atoB (NTHI0932).
  Acetoacetyl-CoA <=> Acetoacetate. Acetoacetyl-CoA + Acetate <=> Acetoacetate + Acetyl-CoA (R01359, EC 2.8.3.8). Catalysed by acetate CoA/acetoacetate CoA-transferase alpha subunit: atoD (NTHI0935); acetate CoA/acetoacetate CoA-transferase beta subunit: atoA (NTHI0934).
  Succinate <=> Fumarate. Quinone + Succinate <=> Hydroquinone + Fumarate (R02164, EC 1.3.5.1). Catalysed by succinate dehydrogenase flavoprotein subunit: frdA (NTHI1002); succinate dehydrogenase iron-sulfur subunit: frdB (NTHI1000); succinate dehydrogenase subunit C: frdC (NTHI0999); succinate dehydrogenase subunit D: frdD (NTHI0998).
  Pyruvate => Acetyl-CoA. Acetyl-CoA + Formate <=> CoA + Pyruvate (R00212, EC 2.3.1.54). Catalysed by formate C-acetyltransferase: pflB (NTHI0269).
  Pyruvate => (S)-2-Acetolactate. (S)-2-Acetolactate + CO2 <=> 2 Pyruvate (R00226, EC 2.2.1.6). Catalysed by acetolactate synthase I/II/III large subunit: ilvG (NTHI0894), ilvI (NTHI1468); acetolactate synthase I/III small subunit: ilvH (NTHI1469).
  Butanoyl-CoA <=> Butanoic acid. Butanoyl-CoA + Acetate <=> Butanoic acid + Acetyl-CoA (R01179, EC 2.8.3.8). Catalysed by acetate CoA/acetoacetate CoA-transferase alpha subunit: atoD; acetate CoA/acetoacetate CoA-transferase beta subunit: atoA.

## Compounds on the reference map, across all species
Pyruvate; Acetyl-CoA; L-Glutamate; 2-Oxoglutarate; Succinate; Succinyl-CoA; Fumarate; Methanol; Butanoyl-CoA; Acetoacetate; Acetone; Succinate semialdehyde; Butanoic acid; Acetoacetyl-CoA; 4-Aminobutanoate; (S)-3-Hydroxy-3-methylglutaryl-CoA; (R)-Malate; Diacetyl; (R)-Acetoin; Crotonoyl-CoA; 4-Hydroxybutanoic acid; (R)-3-Hydroxybutanoate; (S)-3-Hydroxybutanoyl-CoA; Maleic acid; Butanal; (S)-Acetoin; Propan-2-ol; Vinylacetyl-CoA; Glutaconyl-1-CoA; Butanoylphosphate; 2-Hydroxyglutarate; (R,R)-Butane-2,3-diol; (S,S)-Butane-2,3-diol; 2-Hydroxyglutaryl-CoA; (R)-3-Hydroxybutanoyl-CoA; (R)-3-((R)-3-Hydroxybutanoyloxy)butanoate; (S)-2-Acetolactate; 1-Butanol; Poly-beta-hydroxybutyrate; 3-Butynoate; 3-Butyn-1-al; 3-Butyn-1-ol; 4-Hydroxybutyryl-CoA; Methyl acetate; meso-2,3-Butanediol; Propane; Butane

## Related pathways
  Glycolysis / Gluconeogenesis; Citrate cycle (TCA cycle); Alanine, aspartate and glutamate metabolism; Arginine and proline metabolism; Pyruvate metabolism; Vitamin B6 metabolism
